One subsystem of KBase model GCF_000012085.2, a genome-scale metabolic model of Borrelia turicatae 91E135: 36 reactions and 17 genes.
The model file names no subsystems; reactions are grouped by the subsystem or pathway that their identifiers have in BiGG, VMH, KEGG or MetaCyc, so a group may be only a fragment of its pathway.

reaction | equation | compartment | EC | gene rule | PMID
oligopeptide-transporting ATPase | H2O [cytosol] + ATP [cytosol] + L-alanylglycine [extracellular space] -> ADP [cytosol] + Phosphate [cytosol] + H+ [cytosol] + L-alanylglycine [cytosol] | several | 3.6.3.23, 3.A.1.5.- | BT0_RS01650 or (BT0_RS03800 and BT0_RS01640) or BT0_RS01645 or (BT0_RS01625 and BT0_RS01630) | -
Dipeptide transport via ABC system (ala-thr) | H2O [cytosol] + ATP [cytosol] + ala-L-Thr-L [extracellular space] -> ADP [cytosol] + Phosphate [cytosol] + H+ [cytosol] + ala-L-Thr-L [cytosol] | several | 3.A.1.5.- | BT0_RS01650 or (BT0_RS03800 and BT0_RS01640) or BT0_RS01645 or (BT0_RS01625 and BT0_RS01630) | -
Dipeptide transport via ABC system (ala-glu) | H2O [cytosol] + ATP [cytosol] + ala-L-glu-L [extracellular space] -> ADP [cytosol] + Phosphate [cytosol] + H+ [cytosol] + ala-L-glu-L [cytosol] | several | 3.A.1.5.- | BT0_RS01650 or (BT0_RS03800 and BT0_RS01640) or BT0_RS01645 or (BT0_RS01625 and BT0_RS01630) | -
salicin transport via PEP:Pyr PTS | Phosphoenolpyruvate [cytosol] + Salicin [extracellular space] <-> Pyruvate [cytosol] + Salicin-6P [cytosol] | several | - | BT0_RS02800 | -
glycerol-3-phosphate transport in via proton symport | H+ [extracellular space] + Glycerol-3-phosphate [extracellular space] <-> H+ [cytosol] + Glycerol-3-phosphate [cytosol] | several | - | BT0_RS01190 | -
chromate transport out via proton antiport | H+ [extracellular space] + chromate [cytosol] <-> H+ [cytosol] + chromate [extracellular space] | several | 2.A.51.-.- | BT0_RS02250 and BT0_RS02245 | -
oligopeptide-transporting ATPase | H2O [cytosol] + ATP [cytosol] + Cys-Gly [extracellular space] -> ADP [cytosol] + Phosphate [cytosol] + H+ [cytosol] + Cys-Gly [cytosol] | several | 3.6.3.23, 3.A.1.5.- | BT0_RS01650 or (BT0_RS03800 and BT0_RS01640) or BT0_RS01645 or (BT0_RS01625 and BT0_RS01630) | -
oligopeptide-transporting ATPase | H2O [cytosol] + ATP [cytosol] + Gly-Met [extracellular space] -> ADP [cytosol] + Phosphate [cytosol] + H+ [cytosol] + Gly-Met [cytosol] | several | 3.6.3.23, 3.A.1.5.- | BT0_RS01650 or (BT0_RS03800 and BT0_RS01640) or BT0_RS01645 or (BT0_RS01625 and BT0_RS01630) | -
oligopeptide-transporting ATPase | H2O [cytosol] + ATP [cytosol] + ala-L-asp-L [extracellular space] -> ADP [cytosol] + Phosphate [cytosol] + H+ [cytosol] + ala-L-asp-L [cytosol] | several | 3.6.3.23, 3.A.1.5.- | BT0_RS01650 or (BT0_RS03800 and BT0_RS01640) or BT0_RS01645 or (BT0_RS01625 and BT0_RS01630) | -
Gly-Phe ABC transporters | H2O [cytosol] + ATP [cytosol] + Gly-Phe [extracellular space] -> ADP [cytosol] + Phosphate [cytosol] + H+ [cytosol] + Gly-Phe [cytosol] | several | 3.A.1.5.- | BT0_RS01650 or (BT0_RS03800 and BT0_RS01640) or BT0_RS01645 or (BT0_RS01625 and BT0_RS01630) | -
Butyro-betaine ABC transport | H2O [cytosol] + ATP [cytosol] + Butyro-betaine [extracellular space] -> ADP [cytosol] + Phosphate [cytosol] + H+ [cytosol] + Butyro-betaine [cytosol] | several | - | BT0_RS00710 and BT0_RS00720 and BT0_RS00715 | -
Gly-Cys ABC transporters | H2O [cytosol] + ATP [cytosol] + Gly-Cys [extracellular space] -> ADP [cytosol] + Phosphate [cytosol] + H+ [cytosol] + Gly-Cys [cytosol] | several | 3.A.1.5.- | BT0_RS01650 or (BT0_RS03800 and BT0_RS01640) or BT0_RS01645 or (BT0_RS01625 and BT0_RS01630) | -
oligopeptide-transporting ATPase | H2O [cytosol] + ATP [cytosol] + Gly-Gln [extracellular space] -> ADP [cytosol] + Phosphate [cytosol] + H+ [cytosol] + Gly-Gln [cytosol] | several | 3.6.3.23, 3.A.1.5.- | BT0_RS01650 or (BT0_RS03800 and BT0_RS01640) or BT0_RS01645 or (BT0_RS01625 and BT0_RS01630) | -
Mg2+-importing ATPase | H2O [cytosol] + ATP [cytosol] + Mg [extracellular space] -> ADP [cytosol] + Phosphate [cytosol] + H+ [cytosol] + Mg [cytosol] | several | 3.6.3.2, 7.2.2.m | - | -
monosaccharide-transporting ATPase | H2O [cytosol] + ATP [cytosol] + Thyminose [extracellular space] -> ADP [cytosol] + Phosphate [cytosol] + H+ [cytosol] + Thyminose [cytosol] | several | 3.6.3.17 | BT0_RS01580 and BT0_RS03430 | -
Gly-Try ABC transporters | H2O [cytosol] + ATP [cytosol] + Gly-Tyr [extracellular space] -> ADP [cytosol] + Phosphate [cytosol] + H+ [cytosol] + Gly-Tyr [cytosol] | several | 3.A.1.5.- | BT0_RS01650 or (BT0_RS03800 and BT0_RS01640) or BT0_RS01645 or (BT0_RS01625 and BT0_RS01630) | -
Proton sodium antiport | H+ [cytosol] + Na+ [extracellular space] <-> H+ [extracellular space] + Na+ [cytosol] | several | - | BT0_RS02225 or BT0_RS02225 | -
arsenobetaine transport in via ABC system | H2O [cytosol] + ATP [cytosol] + ARSENOBETAINE [extracellular space] -> ADP [cytosol] + Phosphate [cytosol] + H+ [cytosol] + ARSENOBETAINE [cytosol] | several | - | BT0_RS00710 and BT0_RS00720 and BT0_RS00715 | -
oligopeptide-transporting ATPase | H2O [cytosol] + ATP [cytosol] + Ala-Leu [extracellular space] -> ADP [cytosol] + Phosphate [cytosol] + H+ [cytosol] + Ala-Leu [cytosol] | several | 3.6.3.23, 3.A.1.5.- | BT0_RS01650 or (BT0_RS03800 and BT0_RS01640) or BT0_RS01645 or (BT0_RS01625 and BT0_RS01630) | -
oligopeptide-transporting ATPase | H2O [cytosol] + ATP [cytosol] + gly-asp-L [extracellular space] -> ADP [cytosol] + Phosphate [cytosol] + H+ [cytosol] + gly-asp-L [cytosol] | several | 3.6.3.23 | BT0_RS01650 or (BT0_RS03800 and BT0_RS01640) or BT0_RS01645 or (BT0_RS01625 and BT0_RS01630) | -
Hypoxanthine ion-coupled transport | H+ [extracellular space] + HYXN [extracellular space] <-> H+ [cytosol] + HYXN [cytosol] | several | - | BT0_RS04610 | -
Dipeptide transport via ABC system (gly-pro-L) | H2O [cytosol] + ATP [cytosol] + gly-pro-L [extracellular space] -> ADP [cytosol] + Phosphate [cytosol] + H+ [cytosol] + gly-pro-L [cytosol] | several | 3.A.1.5.- | BT0_RS01650 or (BT0_RS03800 and BT0_RS01640) or BT0_RS01645 or (BT0_RS01625 and BT0_RS01630) | -
D-ribose transport out via ABC system | H2O [cytosol] + ATP [cytosol] + D-Ribose [cytosol] -> ADP [cytosol] + Phosphate [cytosol] + H+ [cytosol] + D-Ribose [extracellular space] | several | 3.A.1.2.- | BT0_RS01580 and BT0_RS03430 | -
Gly-Leu ABC transporters | H2O [cytosol] + ATP [cytosol] + Gly-Leu [extracellular space] -> ADP [cytosol] + Phosphate [cytosol] + H+ [cytosol] + Gly-Leu [cytosol] | several | 3.A.1.5.- | BT0_RS01650 or (BT0_RS03800 and BT0_RS01640) or BT0_RS01645 or (BT0_RS01625 and BT0_RS01630) | -
O2 transport via diffusion | O2 [extracellular space] <-> O2 [cytosol] | several | - | - | -
Dipeptide transport via ABC system (gly-glu) | H2O [cytosol] + ATP [cytosol] + gly-glu-L [extracellular space] -> ADP [cytosol] + Phosphate [cytosol] + H+ [cytosol] + gly-glu-L [cytosol] | several | - | BT0_RS01650 or (BT0_RS03800 and BT0_RS01640) or BT0_RS01645 or (BT0_RS01625 and BT0_RS01630) | -
oligopeptide-transporting ATPase | H2O [cytosol] + ATP [cytosol] + Ala-Gln [extracellular space] -> ADP [cytosol] + Phosphate [cytosol] + H+ [cytosol] + Ala-Gln [cytosol] | several | 3.6.3.23, 3.A.1.5.- | BT0_RS01650 or (BT0_RS03800 and BT0_RS01640) or BT0_RS01645 or (BT0_RS01625 and BT0_RS01630) | -
Dipeptide transport via ABC system (met-ala) | H2O [cytosol] + ATP [cytosol] + met-L-ala-L [extracellular space] -> ADP [cytosol] + Phosphate [cytosol] + H+ [cytosol] + met-L-ala-L [cytosol] | several | 3.A.1.5.- | BT0_RS01650 or (BT0_RS03800 and BT0_RS01640) or BT0_RS01645 or (BT0_RS01625 and BT0_RS01630) | -
Dipeptide transport via ABC system (gly-asn) | H2O [cytosol] + ATP [cytosol] + gly-asn-L [extracellular space] -> ADP [cytosol] + Phosphate [cytosol] + H+ [cytosol] + gly-asn-L [cytosol] | several | 3.A.1.5.- | BT0_RS01650 or (BT0_RS03800 and BT0_RS01640) or BT0_RS01645 or (BT0_RS01625 and BT0_RS01630) | -
oligopeptide-transporting ATPase | H2O [cytosol] + ATP [cytosol] + Ala-His [extracellular space] -> ADP [cytosol] + Phosphate [cytosol] + H+ [cytosol] + Ala-His [cytosol] | several | 3.6.3.23, 3.A.1.5.- | BT0_RS01650 or (BT0_RS03800 and BT0_RS01640) or BT0_RS01645 or (BT0_RS01625 and BT0_RS01630) | -
CO2 transporter via diffusion | CO2 [extracellular space] <-> CO2 [cytosol] | several | - | - | -
calcium efflux  via ABC system | ADP [cytosol] + Phosphate [cytosol] + Ca2+ [extracellular space] + H+ [cytosol] -> H2O [cytosol] + ATP [cytosol] + Ca2+ [cytosol] | several | 3.6.3.-, 3.6.3.8, 7.2.2.h | - | -
sulfate transport in via proton symport | Sulfate [extracellular space] + H+ [extracellular space] -> Sulfate [cytosol] + H+ [cytosol] | several | 2.A.53.-.- | - | -
Ammonia transport via diffusion | NH3 [extracellular space] -> NH3 [cytosol] | several | - | - | -
cobalt transport in/out via permease (no H+) | Co2+ [extracellular space] -> Co2+ [cytosol] | several | - | - | -
chlorideion transport out via diffusion | Cl- [extracellular space] -> Cl- [cytosol] | several | - | - | -

Genes: BT0_RS01650, BT0_RS03800, BT0_RS01640, BT0_RS01645, BT0_RS01625, BT0_RS01630, BT0_RS02800, BT0_RS01190, BT0_RS02250, BT0_RS02245, BT0_RS00710, BT0_RS00720, BT0_RS00715, BT0_RS01580, BT0_RS03430, BT0_RS02225, BT0_RS04610

Subsystem: Transport